De Novo Triacylglycerol Biosynthesis TG(16:1(9Z)/20:3(5Z,8Z,11Z)/24:1(15Z)) (SMP0021390, PW022265)

Organism: Homo sapiens
Category: Metabolic

Steps:
1. NADH + Dihydroxyacetone phosphate + Hydrogen Ion => NAD + Glycerol 3-phosphate; catalyst: Glycerol-3-phosphate dehydrogenase [NAD(+)], cytoplasmic (GPD1)
2. Palmitoleyl-CoA + Glycerol 3-phosphate => Coenzyme A + LPA(16:1(9Z)/0:0); catalyst: Glycerol-3-phosphate acyltransferase 1, mitochondrial (GPAM)
3. LPA(16:1(9Z)/0:0) + Meadoyl-CoA => Coenzyme A + PA(16:1(9Z)/20:3(5Z,8Z,11Z)); catalyst: 1-acyl-sn-glycerol-3-phosphate acyltransferase alpha (AGPAT1)
4. Water + PA(16:1(9Z)/20:3(5Z,8Z,11Z)) => Phosphate + DG(16:1(9Z)/20:3(5Z,8Z,11Z)/0:0); catalyst: Phosphatidate phosphatase LPIN1 (LPIN1)
5. Nervonoyl-CoA + DG(16:1(9Z)/20:3(5Z,8Z,11Z)/0:0) => Coenzyme A + TG(16:1(9Z)/20:3(5Z,8Z,11Z)/24:1(15Z)); catalyst: Diacylglycerol O-acyltransferase 1 (DGAT1)

Linked pathways:
Glycolysis via Dihydroxyacetone phosphate

Proteins:
Glycerol-3-phosphate acyltransferase 1, mitochondrial (GPAM, Q9HCL2); Glycerol-3-phosphate dehydrogenase [NAD(+)], cytoplasmic (GPD1, P21695); 1-acyl-sn-glycerol-3-phosphate acyltransferase alpha (AGPAT1, Q99943); Diacylglycerol O-acyltransferase 1 (DGAT1, O75907); Phosphatidate phosphatase LPIN1 (LPIN1, Q14693)

Metabolites:
Coenzyme A; DG(16:1(9Z)/20:3(5Z,8Z,11Z)/0:0); Dihydroxyacetone phosphate; Glycerol 3-phosphate; Hydrogen Ion; LPA(16:1(9Z)/0:0); Meadoyl-CoA; NAD; NADH; Nervonoyl-CoA; PA(16:1(9Z)/20:3(5Z,8Z,11Z)); Palmitoleyl-CoA; Phosphate; TG(16:1(9Z)/20:3(5Z,8Z,11Z)/24:1(15Z)); Water

Description:
A triglyceride (TG, triacylglycerol, TAG, or triacylglyceride) is an ester derived from glycerol and three fatty acids. Triglycerides are the main constituents of body fat in humans and other animals, as well as vegetable fat. They are also present in the blood to enable the bidirectional transference of adipose fat and blood glucose from the liver, and are a major component of human skin oils. (Wikipedia) De novo biosynthesis of triglycerides is also known as the phosphatidic acid pathway, and it is mainly associated with the liver and adipose tissue. All membrane-localized enzymes are coloured dark green in the image. First, dihydroxyacetone phosphate (or glycerone phosphate) from glycolysis is used by the cytosolic enzyme glycerol-3-phosphate dehydrogenase [NAD(+)] to synthesize sn-glycerol 3-phosphate. Second, the mitochondrial outer membrane enzyme glycerol-3-phosphate acyltransferase esterifies an acyl-group to the sn-1 position of sn-glycerol 3-phosphate to form 1-acyl-sn-glycerol 3-phosphate (lysophosphatidic acid or LPA). The next three steps are localized to the endoplasmic reticulum membrane. The enzyme 1-acyl-sn-glycerol-3-phosphate acyltransferase converts LPA into phosphatidic acid (1,2-diacyl-sn-glycerol 3-phosphate) by esterifying an acyl-group to the sn-2 position of the glycerol backbone. Next, magnesium-dependent phosphatidate phosphatase catalyzes the conversion of phosphatidic acid into diacylglycerol. Last, the enzyme diacylglycerol O-acyltransferase synthesizes triacylglycerol from diacylglycerol and a fatty acyl-CoA.

References:
PMID 18238778, PMID 21873652, PMID 16214399, PMID 8944226, PMID 24549054, PMID 7772607, PMID 14702039, PMID 17974005